Metabolic pathways - Paraburkholderia hospita (part 4 of 12)
KEGG pathway phs01100
Organism: Paraburkholderia hospita (Prokaryotes > Bacteria > Betaproteobacteria > Paraburkholderia)
Derived from the reference map by orthology, which does not show that the pathway is active here.

[ADP-LDmanHep biosynthesis, sedoheptulose-7P => ADP-LDmanHep (module M00064, complete in this genome)]
3. D-glycero-beta-D-manno-Heptose 1,7-bisphosphate <=> D-glycero-beta-D-manno-Heptose 1-phosphate. D-glycero-beta-D-manno-Heptose 1,7-bisphosphate + H2O <=> D-glycero-beta-D-manno-Heptose 1-phosphate + Orthophosphate (R05647, EC 3.1.3.82). Catalysed by D-glycero-D-manno-heptose 1,7-bisphosphate phosphatase: C2L64_02255, C2L64_13950.
4. D-glycero-beta-D-manno-Heptose 1-phosphate <=> ADP-D-glycero-beta-D-manno-heptose. ATP + D-glycero-beta-D-manno-Heptose 1-phosphate <=> Diphosphate + ADP-D-glycero-beta-D-manno-heptose (R05644, EC 2.7.7.70). Catalysed by D-glycero-beta-D-manno-heptose 1-phosphate adenylyltransferase: rfaE2 (C2L64_01275).
5. ADP-D-glycero-beta-D-manno-heptose <=> ADP-L-glycero-beta-D-manno-heptose (R05176, EC 5.1.3.20). Catalysed by ADP-L-glycero-D-manno-heptose 6-epimerase: rfaD (C2L64_04175).

[Tyrosine degradation, tyrosine => homogentisate (module M00044, complete in this genome)]
1. L-Tyrosine <=> 3-(4-Hydroxyphenyl)pyruvate. L-Tyrosine + 2-Oxoglutarate <=> 3-(4-Hydroxyphenyl)pyruvate + L-Glutamate (R00734, EC 2.6.1.1, 2.6.1.57, 2.6.1.9). Catalysed by aspartate aminotransferase: C2L64_20850, C2L64_40670; histidinol-phosphate aminotransferase: C2L64_01740, C2L64_04125, C2L64_16425; aromatic-amino-acid transaminase: C2L64_11175, C2L64_25695.
2. 3-(4-Hydroxyphenyl)pyruvate <=> Homogentisate. 3-(4-Hydroxyphenyl)pyruvate + Oxygen <=> Homogentisate + CO2 (R02521, EC 1.13.11.27). Catalysed by 4-hydroxyphenylpyruvate dioxygenase: hppD (C2L64_17030), C2L64_31300.
3. Homogentisate <=> 4-Maleylacetoacetate. Homogentisate + Oxygen <=> 4-Maleylacetoacetate (R02519, EC 1.13.11.5). Catalysed by homogentisate 1,2-dioxygenase: C2L64_14550, C2L64_23690, C2L64_23775, C2L64_49110.
4. 4-Maleylacetoacetate <=> 4-Fumarylacetoacetate (R03181, EC 5.2.1.2). Catalysed by maleylacetoacetate isomerase: maiA (C2L64_01715).
5. 4-Fumarylacetoacetate <=> Acetoacetate + Fumarate. Acetoacetate + Fumarate <=> 4-Fumarylacetoacetate + H2O (R01364, EC 3.7.1.2). Catalysed by fumarylacetoacetase: fahA (C2L64_14545), fahA (C2L64_24525), fahA (C2L64_34790), fahA (C2L64_49105); fumarylacetoacetate (FAA) hydrolase: C2L64_01250.

[Histidine degradation, histidine => N-formiminoglutamate => glutamate (module M00045, complete in this genome)]
1. L-Histidine <=> Urocanate. L-Histidine <=> Urocanate + Ammonia (R01168, EC 4.3.1.3). Catalysed by histidine ammonia-lyase: C2L64_03885, hutH (C2L64_10765), C2L64_27535, C2L64_47855.
2. Urocanate <=> 4-Imidazolone-5-propanoate. 4-Imidazolone-5-propanoate <=> Urocanate + H2O (R02914, EC 4.2.1.49). Catalysed by urocanate hydratase: C2L64_10755.
3. 4-Imidazolone-5-propanoate <=> N-Formimino-L-glutamate. 4-Imidazolone-5-propanoate + H2O <=> N-Formimino-L-glutamate (R02288, EC 3.5.2.7). Catalysed by imidazolonepropionase: C2L64_10745.
4. N-Formimino-L-glutamate <=> N-Formyl-L-glutamate. N-Formimino-L-glutamate + H2O <=> N-Formyl-L-glutamate + Ammonia (R02286, EC 3.5.3.13). Catalysed by formimidoylglutamate deiminase: C2L64_10740.
5. N-Formyl-L-glutamate <=> L-Glutamate. N-Formyl-L-glutamate + H2O <=> Formate + L-Glutamate (R00525, EC 3.5.1.68). Catalysed by N-formylglutamate deformylase: hutG (C2L64_10735), C2L64_49620, hutG (C2L64_49670).

[Pantothenate biosynthesis, valine/L-aspartate => pantothenate (module M00119, complete in this genome)]
1. L-Valine <=> 3-Methyl-2-oxobutanoic acid. Reaction R01214 (C2L64_02525), as in step 5 of module M00019.
2. 3-Methyl-2-oxobutanoic acid <=> 2-Dehydropantoate. 5,10-Methylenetetrahydrofolate + 3-Methyl-2-oxobutanoic acid + H2O <=> Tetrahydrofolate + 2-Dehydropantoate (R01226, EC 2.1.2.11). Catalysed by 3-methyl-2-oxobutanoate hydroxymethyltransferase: panB (C2L64_14970).
3. 2-Dehydropantoate <=> (R)-Pantoate. (R)-Pantoate + NADP+ <=> 2-Dehydropantoate + NADPH + H+ (R02472, EC 1.1.1.169). Catalysed by 2-dehydropantoate 2-reductase: C2L64_20015, C2L64_23835, C2L64_25705, C2L64_28525, C2L64_30080, C2L64_31450, C2L64_38780, C2L64_41435, C2L64_45890.
4. New starting compound: L-Aspartate <=> beta-Alanine. L-Aspartate <=> beta-Alanine + CO2 (R00489, EC 4.1.1.11). Catalysed by aspartate 1-decarboxylase: C2L64_12355.
5. (R)-Pantoate + beta-Alanine <=> Pantothenate. ATP + (R)-Pantoate + beta-Alanine <=> AMP + Diphosphate + Pantothenate (R02473, EC 6.3.2.1). Catalysed by pantoate--beta-alanine ligase: C2L64_12350.

[Coenzyme A biosynthesis, pantothenate => CoA (module M00120, complete in this genome)]
1. Pantothenate <=> D-4'-Phosphopantothenate. ATP + Pantothenate <=> ADP + D-4'-Phosphopantothenate (R03018, EC 2.7.1.33). Catalysed by type III pantothenate kinase: C2L64_01285.
2. D-4'-Phosphopantothenate <=> (R)-4'-Phosphopantothenoyl-L-cysteine. CTP + D-4'-Phosphopantothenate + L-Cysteine <=> CMP + Diphosphate + (R)-4'-Phosphopantothenoyl-L-cysteine (R04231, EC 6.3.2.5). Catalysed by phosphopantothenoylcysteine decarboxylase / phosphopantothenate---cysteine ligase: coaBC (C2L64_03170).
3. (R)-4'-Phosphopantothenoyl-L-cysteine <=> Pantetheine 4'-phosphate. (R)-4'-Phosphopantothenoyl-L-cysteine <=> Pantetheine 4'-phosphate + CO2 (R03269, EC 4.1.1.36). Catalysed by phosphopantothenoylcysteine decarboxylase / phosphopantothenate---cysteine ligase: coaBC.
4. Pantetheine 4'-phosphate <=> Dephospho-CoA. ATP + Pantetheine 4'-phosphate <=> Diphosphate + Dephospho-CoA (R03035, EC 2.7.7.3). Catalysed by pantetheine-phosphate adenylyltransferase: C2L64_01730.
5. Dephospho-CoA <=> CoA. ATP + Dephospho-CoA <=> ADP + CoA (R00130, EC 2.7.1.24). Catalysed by dephospho-CoA kinase: C2L64_15830.

[Biotin biosynthesis, pimeloyl-ACP/CoA => biotin (module M00123, complete in this genome)]
1. Pimeloyl-[acyl-carrier protein] <=> 8-Amino-7-oxononanoate. Pimeloyl-[acyl-carrier protein] + L-Alanine <=> 8-Amino-7-oxononanoate + Acyl-carrier protein + CO2 (R10124, EC 2.3.1.47). Catalysed by 8-amino-7-oxononanoate synthase: bioF (C2L64_01120).
2. New starting compound: Pimeloyl-CoA <=> 8-Amino-7-oxononanoate. Pimeloyl-CoA + L-Alanine <=> 8-Amino-7-oxononanoate + CoA + CO2 (R03210, EC 2.3.1.47). Catalysed by 8-amino-7-oxononanoate synthase: bioF.
3. 8-Amino-7-oxononanoate <=> 7,8-Diaminononanoate. S-Adenosyl-L-methionine + 8-Amino-7-oxononanoate <=> S-Adenosyl-4-methylthio-2-oxobutanoate + 7,8-Diaminononanoate (R03231, EC 2.6.1.62). Catalysed by adenosylmethionine---8-amino-7-oxononanoate aminotransferase: C2L64_01125.
4. 7,8-Diaminononanoate <=> Dethiobiotin. ATP + 7,8-Diaminononanoate + CO2 <=> ADP + Orthophosphate + Dethiobiotin (R03182, EC 6.3.3.3). Catalysed by dethiobiotin synthetase: bioD (C2L64_01115).
5. Dethiobiotin <=> Biotin. Dethiobiotin + Sulfur donor + 2 S-Adenosyl-L-methionine + 2 e- + 2 H+ <=> Biotin + 2 L-Methionine + 2 5'-Deoxyadenosine (R01078, EC 2.8.1.6). Catalysed by biotin synthase: bioB (C2L64_01110).

[Homoprotocatechuate degradation, homoprotocatechuate => 2-oxohept-3-enedioate (module M00533, complete in this genome)]
1. 3,4-Dihydroxyphenylacetate <=> 2-Hydroxy-5-carboxymethylmuconate semialdehyde. 3,4-Dihydroxyphenylacetate + Oxygen <=> 2-Hydroxy-5-carboxymethylmuconate semialdehyde (R03303, EC 1.13.11.15). Catalysed by 3,4-dihydroxyphenylacetate 2,3-dioxygenase: hpaD (C2L64_36780).
2. 2-Hydroxy-5-carboxymethylmuconate semialdehyde <=> 5-Carboxymethyl-2-hydroxymuconate. 2-Hydroxy-5-carboxymethylmuconate semialdehyde + NAD+ + H2O <=> 5-Carboxymethyl-2-hydroxymuconate + NADH + H+ (R04418, EC 1.2.1.60). Catalysed by 5-carboxymethyl-2-hydroxymuconic-semialdehyde dehydrogenase: hpaE (C2L64_36775).
3. 5-Carboxymethyl-2-hydroxymuconate <=> 5-Carboxy-2-oxohept-3-enedioate (R04379, EC 5.3.3.10). Catalysed by 5-carboxymethyl-2-hydroxymuconate isomerase: C2L64_36785.
4. 5-Carboxy-2-oxohept-3-enedioate <=> 2-Hydroxyhepta-2,4-dienedioate. 5-Carboxy-2-oxohept-3-enedioate <=> 2-Hydroxyhepta-2,4-dienedioate + CO2 (R04380, EC 4.1.1.68). Catalysed by 5-oxopent-3-ene-1,2,5-tricarboxylate decarboxylase / 2-hydroxyhepta-2,4-diene-1,7-dioate isomerase: C2L64_36765, C2L64_36770.
5. 2-Hydroxyhepta-2,4-dienedioate <=> 2-Oxohept-3-enedioate. 2-Oxohept-3-enedioate <=> 2-Hydroxyhepta-2,4-dienedioate (R04134, EC 5.3.3.-). Catalysed by 5-oxopent-3-ene-1,2,5-tricarboxylate decarboxylase / 2-hydroxyhepta-2,4-diene-1,7-dioate isomerase: C2L64_36765, C2L64_36770.

[Galactonate degradation, De Ley-Doudoroff pathway, galactonate => glycerate-3P (module M00552, complete in this genome)]
1. D-Galactonate <=> 2-Dehydro-3-deoxy-D-galactonate. D-Galactonate <=> 2-Dehydro-3-deoxy-D-galactonate + H2O (R03033, EC 4.2.1.6). Catalysed by galactonate dehydratase: C2L64_02405, C2L64_31145.
2. 2-Dehydro-3-deoxy-D-galactonate <=> 2-Dehydro-3-deoxy-6-phospho-D-galactonate. ATP + 2-Dehydro-3-deoxy-D-galactonate <=> ADP + 2-Dehydro-3-deoxy-6-phospho-D-galactonate (R03387, EC 2.7.1.58). Catalysed by 2-dehydro-3-deoxygalactonokinase: C2L64_15620.
3. 2-Dehydro-3-deoxy-6-phospho-D-galactonate <=> D-Glyceraldehyde 3-phosphate. 2-Dehydro-3-deoxy-6-phospho-D-galactonate <=> Pyruvate + D-Glyceraldehyde 3-phosphate (R01064, EC 4.1.2.21). Catalysed by 2-dehydro-3-deoxyphosphogalactonate aldolase: C2L64_15615.
4. D-Glyceraldehyde 3-phosphate <=> 3-Phospho-D-glyceroyl phosphate. Reaction R01061 (gap), as in step 3 of module M00165.
5. 3-Phospho-D-glyceroyl phosphate <=> 3-Phospho-D-glycerate. Reaction R01512 (pgk), as in step 2 of module M00165.

[Arginine succinyltransferase pathway, arginine => glutamate (module M00879, complete in this genome)]
1. L-Arginine <=> N2-Succinyl-L-arginine. Succinyl-CoA + L-Arginine <=> CoA + N2-Succinyl-L-arginine (R00832, EC 2.3.1.109). Catalysed by arginine N-succinyltransferase: astA (C2L64_10545), aruF (C2L64_10550).
2. N2-Succinyl-L-arginine <=> N2-Succinyl-L-ornithine. N2-Succinyl-L-arginine + 2 H2O <=> N2-Succinyl-L-ornithine + CO2 + 2 Ammonia (R04189, EC 3.5.3.23). Catalysed by succinylarginine dihydrolase: astB (C2L64_10535).
3. N2-Succinyl-L-ornithine <=> N-Succinyl-L-glutamate 5-semialdehyde. N2-Succinyl-L-ornithine + 2-Oxoglutarate <=> N-Succinyl-L-glutamate 5-semialdehyde + L-Glutamate (R04217, EC 2.6.1.81). Catalysed by succinylornithine aminotransferase: C2L64_10555.
4. N-Succinyl-L-glutamate 5-semialdehyde <=> N-Succinyl-L-glutamate. N-Succinyl-L-glutamate 5-semialdehyde + NAD+ + H2O <=> N-Succinyl-L-glutamate + NADH + H+ (R05049, EC 1.2.1.71). Catalysed by succinylglutamic semialdehyde dehydrogenase: astD (C2L64_10540).
5. N-Succinyl-L-glutamate <=> L-Glutamate. N-Succinyl-L-glutamate + H2O <=> L-Glutamate + Succinate (R00411, EC 3.5.1.96). Catalysed by succinylglutamate desuccinylase: astE (C2L64_10530).

[Molybdenum cofactor biosynthesis, GTP => molybdenum cofactor (module M00880, complete in this genome)]
1. GTP <=> (8S)-3',8-Cyclo-7,8-dihydroguanosine 5'-triphosphate. GTP + S-Adenosyl-L-methionine + Reduced acceptor <=> (8S)-3',8-Cyclo-7,8-dihydroguanosine 5'-triphosphate + 5'-Deoxyadenosine + L-Methionine + Acceptor (R09394, EC 4.1.99.22). Catalysed by GTP 3',8-cyclase: moaA (C2L64_04530).
2. (8S)-3',8-Cyclo-7,8-dihydroguanosine 5'-triphosphate <=> Precursor Z. (8S)-3',8-Cyclo-7,8-dihydroguanosine 5'-triphosphate + H2O <=> Precursor Z + Diphosphate (R11372, EC 4.6.1.17). Catalysed by cyclic pyranopterin monophosphate synthase: moaC (C2L64_02490).
3. Precursor Z <=> Molybdopterin. Precursor Z + 2 Thiocarboxy-[sulfur-carrier protein] <=> Molybdopterin + 2 Sulfur-carrier protein (R09395, EC 2.8.1.12). Catalysed by molybdopterin synthase catalytic subunit: C2L64_09210.
4. Molybdopterin <=> Adenylated molybdopterin. ATP + Molybdopterin <=> Diphosphate + Adenylated molybdopterin (R09726, EC 2.7.7.75). Catalysed by molybdopterin adenylyltransferase: C2L64_04310.
5. Adenylated molybdopterin <=> Molybdoenzyme molybdenum cofactor. Adenylated molybdopterin + Molybdate <=> Molybdoenzyme molybdenum cofactor + AMP + H2O (R09735, EC 2.10.1.1). Catalysed by molybdopterin molybdotransferase: C2L64_04520, C2L64_09220, C2L64_34910.

[Adenine ribonucleotide biosynthesis, IMP => ADP,ATP (module M00049, complete in this genome)]
1. IMP <=> N6-(1,2-Dicarboxyethyl)-AMP. GTP + IMP + L-Aspartate <=> GDP + Orthophosphate + N6-(1,2-Dicarboxyethyl)-AMP (R01135, EC 6.3.4.4). Catalysed by adenylosuccinate synthase: C2L64_06185.
2. N6-(1,2-Dicarboxyethyl)-AMP <=> AMP. N6-(1,2-Dicarboxyethyl)-AMP <=> Fumarate + AMP (R01083, EC 4.3.2.2). Catalysed by adenylosuccinate lyase: C2L64_15405.
3. AMP <=> ADP. ATP + AMP <=> 2 ADP (R00127, EC 2.7.4.3). Catalysed by adenylate kinase: C2L64_02960.
4. ADP <=> ATP. ATP + NDP <=> ADP + Nucleoside triphosphate (R00331, EC 2.7.4.6). Catalysed by nucleoside-diphosphate kinase: C2L64_06110.

[CMP-KDO biosynthesis, ribulose-5P => CMP-KDO (module M00063, complete in this genome)]
1. D-Ribulose 5-phosphate <=> D-Arabinose 5-phosphate. D-Arabinose 5-phosphate <=> D-Ribulose 5-phosphate (R01530, EC 5.3.1.13). Catalysed by arabinose-5-phosphate isomerase: C2L64_01840.
2. D-Arabinose 5-phosphate <=> 3-Deoxy-D-manno-octulosonate 8-phosphate. 3-Deoxy-D-manno-octulosonate 8-phosphate + Orthophosphate <=> Phosphoenolpyruvate + D-Arabinose 5-phosphate + H2O (R03254, EC 2.5.1.55). Catalysed by 2-dehydro-3-deoxyphosphooctonate aldolase (KDO 8-P synthase): C2L64_06025.
3. 3-Deoxy-D-manno-octulosonate 8-phosphate <=> 3-Deoxy-D-manno-octulosonate. 3-Deoxy-D-manno-octulosonate 8-phosphate + H2O <=> 3-Deoxy-D-manno-octulosonate + Orthophosphate (R03350, EC 3.1.3.45). Catalysed by 3-deoxy-D-manno-octulosonate 8-phosphate phosphatase (KDO 8-P phosphatase): C2L64_01835.
4. 3-Deoxy-D-manno-octulosonate <=> CMP-3-deoxy-D-manno-octulosonate. CTP + 3-Deoxy-D-manno-octulosonate <=> Diphosphate + CMP-3-deoxy-D-manno-octulosonate (R03351, EC 2.7.7.38). Catalysed by 3-deoxy-manno-octulosonate cytidylyltransferase (CMP-KDO synthetase): C2L64_02965.

[Entner-Doudoroff pathway, glucose-6P => glyceraldehyde-3P + pyruvate (module M00008, complete in this genome)]
1. beta-D-Glucose 6-phosphate <=> D-Glucono-1,5-lactone 6-phosphate. Reaction R02736 (zwf, C2L64_14375), as in step 1 of module M00004.
2. D-Glucono-1,5-lactone 6-phosphate <=> 6-Phospho-D-gluconate. Reaction R02035 (pgl, C2L64_11815, C2L64_37950), as in step 2 of module M00004.
3. 6-Phospho-D-gluconate <=> 2-Dehydro-3-deoxy-6-phospho-D-gluconate. 6-Phospho-D-gluconate <=> 2-Dehydro-3-deoxy-6-phospho-D-gluconate + H2O (R02036, EC 4.2.1.12). Catalysed by phosphogluconate dehydratase: C2L64_15425.
4. 2-Dehydro-3-deoxy-6-phospho-D-gluconate <=> D-Glyceraldehyde 3-phosphate + Pyruvate (R05605, EC 4.1.2.14). Catalysed by 2-dehydro-3-deoxyphosphogluconate aldolase / (4S)-4-hydroxy-2-oxoglutarate aldolase: C2L64_15420.

[Assimilatory sulfate reduction, sulfate => H2S (module M00176, complete in this genome)]
1. Sulfate <=> Adenylyl sulfate. ATP + Sulfate <=> Diphosphate + Adenylyl sulfate (R00529, EC 2.7.7.4). Catalysed by sulfate adenylyltransferase subunit 1: C2L64_12515; sulfate adenylyltransferase subunit 2: C2L64_12520.
2. Adenylyl sulfate <=> 3'-Phosphoadenylyl sulfate. ATP + Adenylyl sulfate <=> ADP + 3'-Phosphoadenylyl sulfate (R00509, EC 2.7.1.25). Catalysed by adenylylsulfate kinase: cysC (C2L64_14065).
3. 3'-Phosphoadenylyl sulfate <=> Sulfite. Thioredoxin + 3'-Phosphoadenylyl sulfate <=> Thioredoxin disulfide + Sulfite + Adenosine 3',5'-bisphosphate (R02021, EC 1.8.4.8). Catalysed by phosphoadenosine phosphosulfate reductase: C2L64_12525.
4. Sulfite <=> Hydrogen sulfide. Hydrogen sulfide + 3 NADP+ + 3 H2O <=> Sulfite + 3 NADPH + 3 H+ (R00858, EC 1.8.1.2). Catalysed by sulfite reductase (NADPH) flavoprotein alpha-component: C2L64_41285; sulfite reductase (NADPH) hemoprotein beta-component: C2L64_12535, C2L64_39915.

[UDP-Glc biosynthesis, Glc => UDP-Glc (module M00549, complete in this genome)]
1. alpha-D-Glucose <=> alpha-D-Glucose 6-phosphate. ATP + alpha-D-Glucose <=> ADP + alpha-D-Glucose 6-phosphate (R01786, EC 2.7.1.2). Catalysed by glucokinase: C2L64_03465. Alternatively: Polyphosphate + alpha-D-Glucose <=> Polyphosphate + alpha-D-Glucose 6-phosphate (R02189, EC 2.7.1.63). Catalysed by polyphosphate glucokinase: C2L64_14370.
2. alpha-D-Glucose 6-phosphate <=> D-Glucose 1-phosphate. D-Glucose 1-phosphate <=> alpha-D-Glucose 6-phosphate (R00959, EC 5.4.2.2). Catalysed by phosphomannomutase / phosphoglucomutase: C2L64_13535.
3. D-Glucose 1-phosphate <=> UDP-glucose. UTP + D-Glucose 1-phosphate <=> Diphosphate + UDP-glucose (R00289, EC 2.7.7.9). Catalysed by UTP--glucose-1-phosphate uridylyltransferase: galU (C2L64_05155), galU (C2L64_08450), galU (C2L64_14895).

[Glycine cleavage system (module M00621, complete in this genome)]
1. Glycine + Lipoylprotein <=> [Protein]-S8-aminomethyldihydrolipoyllysine + CO2 (R03425, EC 1.4.4.2). Catalysed by glycine cleavage system P protein (glycine dehydrogenase): gcvP (C2L64_17805).
2. [Protein]-S8-aminomethyldihydrolipoyllysine + Tetrahydrofolate <=> Dihydrolipoylprotein + 5,10-Methylenetetrahydrofolate + Ammonia (R04125, EC 2.1.2.10). Catalysed by glycine cleavage system T protein (aminomethyltransferase): gcvT (C2L64_17795), C2L64_21890, C2L64_21940.
3. Dihydrolipoylprotein <=> Lipoylprotein. Dihydrolipoylprotein + NAD+ <=> Lipoylprotein + NADH + H+ (R03815, EC 1.8.1.4). Catalysed by dihydrolipoyl dehydrogenase: lpdA, C2L64_25155.
4. From the substrate of step 2: Glycine + Tetrahydrofolate <=> Ammonia + 5,10-Methylenetetrahydrofolate. Glycine + Tetrahydrofolate + NAD+ <=> 5,10-Methylenetetrahydrofolate + Ammonia + CO2 + NADH + H+ (R01221, EC 1.4.1.27). Catalysed by glycine cleavage system P protein (glycine dehydrogenase): gcvP; dihydrolipoyl dehydrogenase: lpdA, C2L64_25155; glycine cleavage system T protein (aminomethyltransferase): gcvT, C2L64_21890, C2L64_21940; glycine cleavage system H protein: gcvH (C2L64_17800).

[Catechol ortho-cleavage, catechol => 3-oxoadipate (module M00568, complete in this genome)]
1. Catechol <=> cis,cis-Muconate. Catechol + Oxygen <=> cis,cis-Muconate (R00817, EC 1.13.11.1). Catalysed by catechol 1,2-dioxygenase: catA (C2L64_19100), catA (C2L64_29845), catA (C2L64_48535).
2. cis,cis-Muconate <=> (S)-5-Oxo-2,5-dihydrofuran-2-acetate (R06989, EC 5.5.1.1). Catalysed by muconate cycloisomerase: C2L64_19095, C2L64_29855, C2L64_52620.
3. (S)-5-Oxo-2,5-dihydrofuran-2-acetate <=> 2-Oxo-2,3-dihydrofuran-5-acetate (R06990, EC 5.3.3.4). Catalysed by muconolactone D-isomerase: catC (C2L64_19105), catC (C2L64_29860), catC (C2L64_48545).
4. 2-Oxo-2,3-dihydrofuran-5-acetate <=> 3-Oxoadipate. 2-Oxo-2,3-dihydrofuran-5-acetate + H2O <=> 3-Oxoadipate (R02991, EC 3.1.1.24). Catalysed by 3-oxoadipate enol-lactonase: pcaD (C2L64_01235), pcaD (C2L64_19800), C2L64_42055.

[Leucine biosynthesis, 2-oxoisovalerate => 2-oxoisocaproate (module M00432, complete in this genome)]
1. 3-Methyl-2-oxobutanoic acid + Acetyl-CoA <=> alpha-Isopropylmalate. alpha-Isopropylmalate + CoA <=> Acetyl-CoA + 3-Methyl-2-oxobutanoic acid + H2O (R01213, EC 2.3.3.13). Catalysed by 2-isopropylmalate synthase: leuA (C2L64_01700), C2L64_11495.
2. alpha-Isopropylmalate => (2R,3S)-3-Isopropylmalate. alpha-Isopropylmalate <=> 2-Isopropylmaleate + H2O (R03968, EC 4.2.1.33). Catalysed by 3-isopropylmalate/(R)-2-methylmalate dehydratase large subunit: leuC (C2L64_20980), C2L64_21075, leuC (C2L64_31915), leuC (C2L64_40845), C2L64_43960; 3-isopropylmalate/(R)-2-methylmalate dehydratase small subunit: leuD (C2L64_20985), C2L64_21080, leuD (C2L64_31905), leuD (C2L64_40850). Then: (2R,3S)-3-Isopropylmalate <=> 2-Isopropylmaleate + H2O (R04001, EC 4.2.1.33). Catalysed by 3-isopropylmalate/(R)-2-methylmalate dehydratase large subunit: leuC, C2L64_21075, C2L64_43960; 3-isopropylmalate/(R)-2-methylmalate dehydratase small subunit: leuD, C2L64_21080.
3. (2R,3S)-3-Isopropylmalate <=> 4-Methyl-2-oxopentanoate. (2R,3S)-3-Isopropylmalate + NAD+ <=> (2S)-2-Isopropyl-3-oxosuccinate + NADH + H+ (R04426, EC 1.1.1.85). Catalysed by 3-isopropylmalate dehydrogenase: leuB (C2L64_20990), leuB (C2L64_31900). Then: 4-Methyl-2-oxopentanoate + CO2 <=> (2S)-2-Isopropyl-3-oxosuccinate (R01652). Non-enzymatic.

[Fatty acid biosynthesis, initiation (module M00082, complete in this genome)]
1. Acetyl-CoA <=> Malonyl-CoA. ATP + Acetyl-CoA + HCO3- <=> ADP + Orthophosphate + Malonyl-CoA (R00742, EC 6.4.1.2). Catalysed by acetyl-CoA carboxylase, biotin carboxylase subunit: accC (C2L64_15680); acetyl-CoA carboxylase carboxyl transferase subunit alpha: C2L64_06300; acetyl-CoA carboxylase carboxyl transferase subunit beta: C2L64_31860; acetyl-CoA carboxylase biotin carboxyl carrier protein: C2L64_15675.
2. Malonyl-CoA <=> Malonyl-[acyl-carrier protein]. Malonyl-CoA + Acyl-carrier protein <=> CoA + Malonyl-[acyl-carrier protein] (R01626, EC 2.3.1.39). Catalysed by [acyl-carrier-protein] S-malonyltransferase: fabD (C2L64_04595).
3. From the substrate of step 1: Acetyl-CoA <=> Acetyl-[acyl-carrier protein]. Reaction R01624. No gene is listed for this step.
4. Acetyl-[acyl-carrier protein] + Malonyl-[acyl-carrier protein] <=> Acetoacetyl-[acp]. Reaction R04355 (C2L64_03905, C2L64_03925, C2L64_03920, fabF), as in step 1 of module M00083.
- Alternative to steps 3-4: Acetyl-CoA + Malonyl-[acyl-carrier protein] <=> Acetoacetyl-[acp]. Acetyl-CoA + Malonyl-[acyl-carrier protein] <=> Acetoacetyl-[acp] + CoA + CO2 (R10707, EC 2.3.1.180). Catalysed by 3-oxoacyl-[acyl-carrier-protein] synthase III: C2L64_04590.

[dTDP-L-Rha biosynthesis, Glc-1P => dTDP-L-Rha (module M00793, complete in this genome)]
1. D-Glucose 1-phosphate <=> dTDP-glucose. dTTP + D-Glucose 1-phosphate <=> Diphosphate + dTDP-glucose (R02328, EC 2.7.7.24). Catalysed by glucose-1-phosphate thymidylyltransferase: rfbA (C2L64_13995).
2. dTDP-glucose <=> dTDP-4-oxo-6-deoxy-D-glucose. dTDP-glucose <=> dTDP-4-oxo-6-deoxy-D-glucose + H2O (R06513, EC 4.2.1.46). Catalysed by dTDP-glucose 4,6-dehydratase: rfbB (C2L64_14000).
3. dTDP-4-oxo-6-deoxy-D-glucose <=> dTDP-4-dehydro-beta-L-rhamnose (R06514, EC 5.1.3.13). Catalysed by dTDP-4-dehydrorhamnose 3,5-epimerase: rfbC (C2L64_13990).
4. dTDP-4-dehydro-beta-L-rhamnose <=> dTDP-L-rhamnose. dTDP-L-rhamnose + NADP+ <=> dTDP-4-dehydro-beta-L-rhamnose + NADPH + H+ (R02777, EC 1.1.1.133). Catalysed by dTDP-4-dehydrorhamnose reductase: C2L64_11225, rfbD (C2L64_13985).

[Lipoic acid biosynthesis, plants and bacteria, octanoyl-ACP => dihydrolipoyl-E2/H (module M00881, complete in this genome)]
1. Octanoyl-[acp] <=> [Lipoyl-carrier protein E2]-N6-octanoyl-L-lysine. Octanoyl-[acp] + Lipoyl-carrier protein E2 <=> [Lipoyl-carrier protein E2]-N6-octanoyl-L-lysine + Acyl-carrier protein (R12427, EC 2.3.1.181). Catalysed by lipoyl(octanoyl) transferase: C2L64_01350.
2. [Lipoyl-carrier protein E2]-N6-octanoyl-L-lysine <=> Enzyme N6-(dihydrolipoyl)lysine. [Lipoyl-carrier protein E2]-N6-octanoyl-L-lysine + [Fe-S] cluster scaffold protein carrying a [4Fe-4S]2+ cluster + 2 S-Adenosyl-L-methionine + 2 Reduced [2Fe-2S] ferredoxin + 8 H+ <=> Enzyme N6-(dihydrolipoyl)lysine + [Fe-S] cluster scaffold protein + 2 Hydrogen sulfide + 4 Fe2+ + 2 L-Methionine + 2 5'-Deoxyadenosine + 2 Oxidized [2Fe-2S] ferredoxin (R12423, EC 2.8.1.8). Catalysed by lipoyl synthase: lipA (C2L64_01355), lipA (C2L64_21465).
3. From the substrate of step 1: Octanoyl-[acp] <=> [Glycine cleavage system H]-N6-octanoyl-L-lysine. Octanoyl-[acp] + Glycine cleavage system H <=> [Glycine cleavage system H]-N6-octanoyl-L-lysine + Acyl-carrier protein (R12428, EC 2.3.1.181). Catalysed by lipoyl(octanoyl) transferase: C2L64_01350.
4. [Glycine cleavage system H]-N6-octanoyl-L-lysine <=> Dihydrolipoylprotein. [Glycine cleavage system H]-N6-octanoyl-L-lysine + [Fe-S] cluster scaffold protein carrying a [4Fe-4S]2+ cluster + 2 S-Adenosyl-L-methionine + 2 Reduced [2Fe-2S] ferredoxin + 8 H+ <=> Dihydrolipoylprotein + [Fe-S] cluster scaffold protein + 2 Hydrogen sulfide + 4 Fe2+ + 2 L-Methionine + 2 5'-Deoxyadenosine + 2 Oxidized [2Fe-2S] ferredoxin (R12424, EC 2.8.1.8). Catalysed by lipoyl synthase: lipA.

[Hydroxyproline degradation, trans-4-hydroxy-L-proline => 2-oxoglutarate (module M00948, complete in this genome)]
1. Hydroxyproline <=> cis-4-Hydroxy-D-proline (R03296, EC 5.1.1.8). Catalysed by 4-hydroxyproline epimerase: C2L64_22165.
2. cis-4-Hydroxy-D-proline <=> 1-Pyrroline-4-hydroxy-2-carboxylate. cis-4-Hydroxy-D-proline + Acceptor <=> 1-Pyrroline-4-hydroxy-2-carboxylate + Reduced acceptor (R11428, EC 1.5.99.-). Catalysed by D-hydroxyproline dehydrogenase subunit beta: C2L64_22170; D-hydroxyproline dehydrogenase subunit alpha: C2L64_22180; D-hydroxyproline dehydrogenase subunit gamma: C2L64_22175, C2L64_36885.
3. 1-Pyrroline-4-hydroxy-2-carboxylate <=> 2,5-Dioxopentanoate. 1-Pyrroline-4-hydroxy-2-carboxylate + H2O <=> 2,5-Dioxopentanoate + Ammonia (R02280, EC 3.5.4.22). Catalysed by 1-pyrroline-4-hydroxy-2-carboxylate deaminase: C2L64_22160.
4. 2,5-Dioxopentanoate <=> 2-Oxoglutarate. 2,5-Dioxopentanoate + NADP+ + H2O <=> 2-Oxoglutarate + NADPH + H+ (R00264, EC 1.2.1.26, 1.2.1.3). Catalysed by aldehyde dehydrogenase (NAD+): C2L64_06900, C2L64_10855, C2L64_12210, C2L64_22095, C2L64_27945, C2L64_28275, C2L64_28370, C2L64_29005, C2L64_36850, C2L64_36935, C2L64_40195; 2,5-dioxopentanoate dehydrogenase: C2L64_19700, C2L64_29065, C2L64_33560, C2L64_35905, C2L64_36140, C2L64_37965, C2L64_43305, C2L64_45540.

[Guanine ribonucleotide degradation, GMP => Urate (module M00959, complete in this genome)]
1. GMP <=> Guanosine. GMP + H2O <=> Guanosine + Orthophosphate (R01227, EC 3.1.3.5). Catalysed by 5'-nucleotidase: C2L64_02070; 5'/3'-nucleotidase: C2L64_09080, C2L64_37075.
2. Guanosine <=> Guanine. Guanosine + Orthophosphate <=> Guanine + alpha-D-Ribose 1-phosphate (R02147, EC 2.4.2.1). Catalysed by purine-nucleoside/S-methyl-5'-thioadenosine phosphorylase / adenosine deaminase: C2L64_09035; purine/pyrimidine-nucleoside phosphorylase: C2L64_38635.
3. Guanine <=> Xanthine. Guanine + H2O <=> Xanthine + Ammonia (R01676, EC 3.5.4.3). Catalysed by guanine deaminase: guaD (C2L64_03955), C2L64_43265.
4. Xanthine <=> Urate. Reaction R02103 (C2L64_22730, C2L64_28040, C2L64_22735, C2L64_28045, xdhA, xdhB, C2L64_22740, C2L64_28050), as in step 1 of module M00546.

[GDP-DDmanHep biosynthesis, sedoheptulose-7P => GDP-DDmanHep (module M01028, complete in this genome)]
1. Sedoheptulose 7-phosphate <=> D-glycero-alpha-D-manno-Heptose 7-phosphate (R09769, EC 5.3.1.28). Catalysed by D-sedoheptulose 7-phosphate isomerase: C2L64_00645, C2L64_13960.
2. D-glycero-alpha-D-manno-Heptose 7-phosphate <=> D-glycero-alpha-D-manno-Heptose 1,7-bisphosphate. D-glycero-alpha-D-manno-Heptose 7-phosphate + ATP <=> D-glycero-alpha-D-manno-Heptose 1,7-bisphosphate + ADP (R09770, EC 2.7.1.168). Catalysed by D-glycero-alpha-D-manno-heptose-7-phosphate kinase: C2L64_13965.
3. D-glycero-alpha-D-manno-Heptose 1,7-bisphosphate <=> D-glycero-alpha-D-manno-Heptose 1-phosphate. D-glycero-alpha-D-manno-Heptose 1,7-bisphosphate + H2O <=> D-glycero-alpha-D-manno-Heptose 1-phosphate + Orthophosphate (R09771, EC 3.1.3.83). Catalysed by D-glycero-D-manno-heptose 1,7-bisphosphate phosphatase: C2L64_02255, C2L64_13950.
4. D-glycero-alpha-D-manno-Heptose 1-phosphate <=> GDP-D-glycero-alpha-D-manno-heptose. D-glycero-alpha-D-manno-Heptose 1-phosphate + GTP <=> GDP-D-glycero-alpha-D-manno-heptose + Diphosphate (R09772, EC 2.7.7.71). Catalysed by D-glycero-alpha-D-manno-heptose 1-phosphate guanylyltransferase: C2L64_13955.

[UDP-GalNAcA biosynthesis, UDP-GlcNAc => UDP-GalNAcA (module M01036, complete in this genome)]
1. UDP-N-acetyl-alpha-D-glucosamine <=> UDP-N-acetyl-2-amino-2-deoxy-D-glucuronate. UDP-N-acetyl-alpha-D-glucosamine + 2 NAD+ + H2O <=> UDP-N-acetyl-2-amino-2-deoxy-D-glucuronate + 2 NADH + 2 H+ (R00421, EC 1.1.1.136). Catalysed by UDP-N-acetyl-D-glucosamine/UDP-N-acetyl-D-galactosamine dehydrogenase: C2L64_14710, C2L64_46135.
2. UDP-N-acetyl-2-amino-2-deoxy-D-glucuronate <=> UDP-N-acetyl-D-galactosaminuronic acid (R08706, EC 5.1.3.45). Catalysed by UDP-N-acetylglucosamine/UDP-N-acetyl-alpha-D-glucosaminouronate 4-epimerase: C2L64_14705.
3. From the substrate of step 1: UDP-N-acetyl-alpha-D-glucosamine <=> UDP-N-acetyl-D-galactosamine (R00418, EC 5.1.3.7). Catalysed by UDP-N-acetylglucosamine/UDP-N-acetyl-alpha-D-glucosaminouronate 4-epimerase: C2L64_14705.
4. UDP-N-acetyl-D-galactosamine <=> UDP-N-acetyl-D-galactosaminuronic acid. UDP-N-acetyl-D-galactosamine + 2 NAD+ + H2O <=> UDP-N-acetyl-D-galactosaminuronic acid + 2 NADH + 2 H+ (R06894, EC 1.1.1.-). Catalysed by UDP-N-acetyl-D-glucosamine/UDP-N-acetyl-D-galactosamine dehydrogenase: C2L64_14710, C2L64_46135.

[UDP-MurNAc biosynthesis, anhMurNAc => UDP-MurNAc (module M00996, complete in this genome)]
1. 1,6-Anhydro-N-acetyl-beta-muramate <=> N-Acetylmuramic acid 6-phosphate. ATP + 1,6-Anhydro-N-acetyl-beta-muramate + H2O <=> ADP + N-Acetylmuramic acid 6-phosphate (R12755, EC 2.7.1.170). Catalysed by anhydro-N-acetylmuramic acid kinase: C2L64_15325.
2. N-Acetylmuramic acid 6-phosphate <=> N-Acetylmuramate. N-Acetylmuramic acid 6-phosphate + H2O <=> N-Acetylmuramate + Orthophosphate (R11785, EC 3.1.3.105). Catalysed by N-acetyl-D-muramate 6-phosphate phosphatase: gph (C2L64_04090).
3. N-Acetylmuramate <=> N-Acetylmuramic acid alpha-1-phosphate. N-Acetylmuramate + ATP <=> N-Acetylmuramic acid alpha-1-phosphate + ADP (R11024, EC 2.7.1.221). Catalysed by N-acetylmuramate 1-kinase: C2L64_02210.
4. N-Acetylmuramic acid alpha-1-phosphate <=> UDP-N-acetylmuramate. N-Acetylmuramic acid alpha-1-phosphate + UTP <=> UDP-N-acetylmuramate + Diphosphate (R11025, EC 2.7.7.99). Catalysed by N-acetyl-alpha-D-muramate 1-phosphate uridylyltransferase: C2L64_02205.

[Serine biosynthesis, glycerate-3P => serine (module M00020, complete in this genome)]
1. 3-Phospho-D-glycerate <=> 3-Phosphonooxypyruvate. 3-Phospho-D-glycerate + NAD+ <=> 3-Phosphonooxypyruvate + NADH + H+ (R01513, EC 1.1.1.95). Catalysed by D-3-phosphoglycerate dehydrogenase / 2-oxoglutarate reductase: C2L64_00125, C2L64_07805, C2L64_49480.
2. 3-Phosphonooxypyruvate <=> O-Phospho-L-serine. O-Phospho-L-serine + 2-Oxoglutarate <=> 3-Phosphonooxypyruvate + L-Glutamate (R04173, EC 2.6.1.52). Catalysed by phosphoserine aminotransferase: C2L64_04115.
3. O-Phospho-L-serine <=> L-Serine. O-Phospho-L-serine + H2O <=> L-Serine + Orthophosphate (R00582, EC 3.1.3.3). Catalysed by phosphoserine phosphatase: serB (C2L64_08975).
